Carnitine shuttle (mitochondrial) in Homo sapiens
Subsystem of LIHC (SysBioChalmers/EnzymeConstrained_humanModels), a genome-scale metabolic model of Homo sapiens. It holds 109 reactions and 8 genes.

- CoA + O-butanoylcarnitine ⇌ butyryl-CoA + L-carnitine in the mitochondria. HMR_0161 (EC 2.3.1.7), encoded by CRAT or CPT2. PMID 12133002, 4475632, 5810070.
- L-carnitine [cytosol] + O-butanoylcarnitine [mitochondria] ⇌ L-carnitine [mitochondria] + O-butanoylcarnitine [cytosol]. HMR_0160, encoded by SLC25A20. PMID 14598172, 18406340, 6361812, 8132483, 1735445, 1988962, 2351134, 2355017, 7892212.
- L-carnitine [mitochondria] + L-octanoylcarnitine [cytosol] ⇌ L-carnitine [cytosol] + L-octanoylcarnitine [mitochondria]. HMR_0162, encoded by SLC25A20. PMID 14598172, 18406340, 6361812, 8132483, 1735445, 1988962, 2351134, 2355017, 7892212.
- L-carnitine [cytosol] + O-propanoylcarnitine [mitochondria] ⇌ L-carnitine [mitochondria] + O-propanoylcarnitine [cytosol]. HMR_2596, encoded by SLC25A20 or SLC25A29. PMID 14598172, 18406340, 6361812, 8132483, 1735445, 1988962, 2351134, 2355017, 7892212.
- CoA + L-octanoylcarnitine ⇌ L-carnitine + octanoyl-CoA in the mitochondria. HMR_0163 (EC 2.3.1.137), encoded by CROT. PMID 1735445, 1988962, 2355017, 6361812, 7892212.
- L-carnitine [mitochondria] + O-acetylcarnitine [cytosol] → L-carnitine [cytosol] + O-acetylcarnitine [mitochondria]. HMR_2592, encoded by SLC25A20 or SLC25A29. PMID 14598172, 18406340, 6361812, 8132483, 1735445, 1988962, 2351134, 2355017, 7892212.
- dodecanoylcarnitine [mitochondria] + L-carnitine [cytosol] ⇌ dodecanoylcarnitine [cytosol] + L-carnitine [mitochondria]. HMR 2603, encoded by SLC22A9 or SLC22A1 or SLC25A20 or SLC25A29 or SLC22A4.
- CoA + O-acetylcarnitine ⇌ acetyl-CoA + L-carnitine in the mitochondria. HMR_2593 (EC 2.3.1.7), encoded by CRAT or CPT2. PMID 14598172, 2351134, 6361812, 8132483.
- CoA + O-propanoylcarnitine ⇌ L-carnitine + propanoyl-CoA in the mitochondria. HMR_2598 (EC 2.3.1.7), encoded by CRAT or CPT2. PMID 12133002, 4475632, 5810070.
- L-carnitine [mitochondria] + malonyl-carnitin [cytosol] → L-carnitine [cytosol] + malonyl-carnitin [mitochondria]. HMR_2600, encoded by SLC22A9 or SLC22A1 or SLC25A20 or SLC25A29 or SLC22A4. PMID 14598172, 18406340, 6361812, 8132483, 1735445, 1988962, 2351134, 2355017, 7892212.
- L-carnitine [cytosol] + tridecanoylcarnitine [mitochondria] ⇌ L-carnitine [mitochondria] + tridecanoylcarnitine [cytosol]. HMR_2606, encoded by SLC22A9 or SLC22A1 or SLC25A20 or SLC25A29 or SLC22A4.
- CoA + malonyl-carnitin ⇌ L-carnitine + malonyl-CoA in the mitochondria. HMR_2601 (EC 2.3.1.7), encoded by CRAT or CPT2. PMID 1735445, 1988962, 2355017, 6361812, 7892212.
- CoA + dodecanoylcarnitine ⇌ lauroyl-CoA + L-carnitine in the mitochondria. Carnitine O-Acetyltransferase (EC 2.3.1.7), encoded by CRAT or CPT2.
- CoA + tridecanoylcarnitine ⇌ L-carnitine + tridecanoyl-CoA in the mitochondria. HMR_2607 (EC 2.3.1.7), encoded by CRAT or CPT2.
- L-carnitine [cytosol] + tetradecanoylcarnitine [mitochondria] ⇌ L-carnitine [mitochondria] + tetradecanoylcarnitine [cytosol]. HMR 2609, encoded by SLC22A9 or SLC22A1 or SLC25A20 or SLC25A29 or SLC22A4.
- CoA + tetradecanoylcarnitine ⇌ L-carnitine + myristoyl-CoA in the mitochondria. Carnitine O-Acetyltransferase (EC 2.3.1.7), encoded by CRAT or CPT2.
- L-carnitine [cytosol] + tetradecenoylcarnitine(5) [mitochondria] ⇌ L-carnitine [mitochondria] + tetradecenoylcarnitine(5) [cytosol]. HMR_2612, encoded by SLC22A9 or SLC22A1 or SLC25A20 or SLC25A29 or SLC22A4.
- (9E)-tetradecenoyl-CoA + L-carnitine ⇌ CoA + tetradecenoylcarnitine(5) in the mitochondria. Carnitine O-Acetyltransferase (EC 2.3.1.7), encoded by CRAT or CPT2.
- L-carnitine [cytosol] + tetradecenoylcarnitine(7) [mitochondria] ⇌ L-carnitine [mitochondria] + tetradecenoylcarnitine(7) [cytosol]. HMR_2616, encoded by SLC22A9 or SLC22A1 or SLC25A20 or SLC25A29 or SLC22A4.
- (7Z)-tetradecenoyl-CoA + L-carnitine ⇌ CoA + tetradecenoylcarnitine(7) in the mitochondria. HMR_2618 (EC 2.3.1.7), encoded by CRAT or CPT2.
- L-carnitine [cytosol] + tetradecenoylcarnitine(9) [mitochondria] ⇌ L-carnitine [mitochondria] + tetradecenoylcarnitine(9) [cytosol]. HMR 2621, encoded by SLC22A9 or SLC22A1 or SLC25A20 or SLC25A29 or SLC22A4.
- 5-tetradecenoyl-CoA + L-carnitine ⇌ CoA + tetradecenoylcarnitine(9) in the mitochondria. Carnitine O-Acetyltransferase (EC 2.3.1.7), encoded by CRAT or CPT2.
- L-carnitine [cytosol] + pentadecanoylcarnitine [mitochondria] ⇌ L-carnitine [mitochondria] + pentadecanoylcarnitine [cytosol]. HMR 2624, encoded by SLC22A9 or SLC22A1 or SLC25A20 or SLC25A29 or SLC22A4.
- CoA + pentadecanoylcarnitine ⇌ L-carnitine + pentadecanoyl-CoA in the mitochondria. HMR_2625 (EC 2.3.1.7), encoded by CRAT or CPT2.
- L-carnitine [cytosol] + L-palmitoylcarnitine [mitochondria] ⇌ L-carnitine [mitochondria] + L-palmitoylcarnitine [cytosol]. HMR_2629, encoded by SLC22A9 or SLC22A1 or SLC25A20 or SLC25A29 or SLC22A4. PMID 14598172, 18406340, 6361812, 8132483, 1735445, 1988962, 2351134, 2355017, 7892212, 9399886.
- CoA + L-palmitoylcarnitine ⇌ L-carnitine + palmitoyl-CoA in the mitochondria. HMR_2630 (EC 2.3.1.7), encoded by CRAT or CPT2. PMID 1735445, 1988962, 2355017, 6361812, 7892212, 7711730.
- hexadecenoylcarnitine(9) [mitochondria] + L-carnitine [cytosol] ⇌ hexadecenoylcarnitine(9) [cytosol] + L-carnitine [mitochondria]. HMR 2634, encoded by SLC22A9 or SLC22A1 or SLC25A20 or SLC25A29 or SLC22A4.
- 7-hexadecenoyl-CoA + L-carnitine ⇌ CoA + hexadecenoylcarnitine(9) in the mitochondria. Carnitine O-Acetyltransferase (EC 2.3.1.7), encoded by CRAT or CPT2.
- L-carnitine [cytosol] + palmitoleoyl-carnitine [mitochondria] ⇌ L-carnitine [mitochondria] + palmitoleoyl-carnitine [cytosol]. HMR_2638, encoded by SLC22A9 or SLC22A1 or SLC25A20 or SLC25A29 or SLC22A4. PMID 14598172, 18406340, 6361812, 8132483, 1735445, 1988962, 2351134, 2355017, 7892212.
- CoA + palmitoleoyl-carnitine ⇌ L-carnitine + palmitoleoyl-CoA in the mitochondria. HMR_2640 (EC 2.3.1.7), encoded by CRAT or CPT2. PMID 1735445, 1988962, 2355017, 6361812, 7892212.
- heptadecanoylcarnitine [mitochondria] + L-carnitine [cytosol] ⇌ heptadecanoylcarnitine [cytosol] + L-carnitine [mitochondria]. HMR 2644, encoded by SLC22A9 or SLC22A1 or SLC25A20 or SLC25A29 or SLC22A4.
- CoA + heptadecanoylcarnitine ⇌ heptadecanoyl-CoA + L-carnitine in the mitochondria. HMR_2646 (EC 2.3.1.7), encoded by CRAT or CPT2.
- heptadecenoylcarnitine(7) [mitochondria] + L-carnitine [cytosol] ⇌ heptadecenoylcarnitine(7) [cytosol] + L-carnitine [mitochondria]. HMR 2649, encoded by SLC22A9 or SLC22A1 or SLC25A20 or SLC25A29 or SLC22A4.
- (10Z)-heptadecenoyl-CoA + L-carnitine ⇌ CoA + heptadecenoylcarnitine(7) in the mitochondria. Carnitine O-Acetyltransferase (EC 2.3.1.7), encoded by CRAT or CPT2.
- heptadecenoylcarnitine(8) [mitochondria] + L-carnitine [cytosol] ⇌ heptadecenoylcarnitine(8) [cytosol] + L-carnitine [mitochondria]. HMR 2652, encoded by SLC22A9 or SLC22A1 or SLC25A20 or SLC25A29 or SLC22A4.
- 9-heptadecenoyl-CoA + L-carnitine ⇌ CoA + heptadecenoylcarnitine(8) in the mitochondria. Carnitine O-Acetyltransferase (EC 2.3.1.7), encoded by CRAT or CPT2.
- L-carnitine [cytosol] + stearoylcarnitine [mitochondria] ⇌ L-carnitine [mitochondria] + stearoylcarnitine [cytosol]. HMR_2655, encoded by SLC22A9 or SLC22A1 or SLC25A20 or SLC25A29 or SLC22A4.
- CoA + stearoylcarnitine ⇌ L-carnitine + stearoyl-CoA in the mitochondria. HMR_2656 (EC 2.3.1.7), encoded by CRAT or CPT2.
- L-carnitine [cytosol] + octadecenoylcarnitine(5) [mitochondria] ⇌ L-carnitine [mitochondria] + octadecenoylcarnitine(5) [cytosol]. HMR_2658, encoded by SLC22A9 or SLC22A1 or SLC25A20 or SLC25A29 or SLC22A4.
- (13Z)-octadecenoyl-CoA + L-carnitine ⇌ CoA + octadecenoylcarnitine(5) in the mitochondria. Carnitine O-Acetyltransferase (EC 2.3.1.7), encoded by CRAT or CPT2.
- L-carnitine [cytosol] + octadecenoylcarnitine(7) [mitochondria] ⇌ L-carnitine [mitochondria] + octadecenoylcarnitine(7) [cytosol]. HMR 2661, encoded by SLC22A9 or SLC22A1 or SLC25A20 or SLC25A29 or SLC22A4.
- CoA + octadecenoylcarnitine(7) ⇌ cis-vaccenoyl-CoA + L-carnitine in the mitochondria. HMR_2662 (EC 2.3.1.7), encoded by CRAT or CPT2.
- L-carnitine [cytosol] + L-oleoylcarnitine [mitochondria] ⇌ L-carnitine [mitochondria] + L-oleoylcarnitine [cytosol]. HMR_2664, encoded by SLC22A9 or SLC22A1 or SLC25A20 or SLC25A29 or SLC22A4. PMID 14598172, 18406340, 6361812, 8132483, 1735445, 1988962, 2351134, 2355017, 7892212.
- CoA + L-oleoylcarnitine ⇌ L-carnitine + oleoyl-CoA in the mitochondria. HMR_2665 (EC 2.3.1.7), encoded by CRAT or CPT2. PMID 1735445, 1988962, 2355017, 6361812, 7892212.
- (9E)-octadecenoylcarnitine [cytosol] + L-carnitine [mitochondria] ⇌ (9E)-octadecenoylcarnitine [mitochondria] + L-carnitine [cytosol]. HMR 2667, encoded by SLC22A9 or SLC22A1 or SLC25A20 or SLC25A29 or SLC22A4.
- (9E)-octadecenoyl-CoA + L-carnitine ⇌ (9E)-octadecenoylcarnitine + CoA in the mitochondria. Carnitine O-Acetyltransferase (EC 2.3.1.7), encoded by CRAT or CPT2.
- L-carnitine [cytosol] + octadecenoylcarnitine(11) [mitochondria] ⇌ L-carnitine [mitochondria] + octadecenoylcarnitine(11) [cytosol]. HMR 2670, encoded by SLC22A9 or SLC22A1 or SLC25A20 or SLC25A29 or SLC22A4.
- (7Z)-octadecenoyl-CoA + L-carnitine ⇌ CoA + octadecenoylcarnitine(11) in the mitochondria. Carnitine O-Acetyltransferase (EC 2.3.1.7), encoded by CRAT or CPT2.
- (6Z,9Z)-octadecadienoylcarnitine [cytosol] + L-carnitine [mitochondria] ⇌ (6Z,9Z)-octadecadienoylcarnitine [mitochondria] + L-carnitine [cytosol]. HMR 2673, encoded by SLC22A9 or SLC22A1 or SLC25A20 or SLC25A29 or SLC22A4.
- (6Z,9Z)-octadecadienoyl-CoA + L-carnitine ⇌ (6Z,9Z)-octadecadienoylcarnitine + CoA in the mitochondria. HMR_2674 (EC 2.3.1.7), encoded by CRAT or CPT2.
- L-carnitine [cytosol] + nonadecanoylcarnitine [mitochondria] ⇌ L-carnitine [mitochondria] + nonadecanoylcarnitine [cytosol]. HMR 2676, encoded by SLC22A9 or SLC22A1 or SLC25A20 or SLC25A29 or SLC22A4.
- CoA + nonadecanoylcarnitine ⇌ L-carnitine + nonadecanoyl-CoA in the mitochondria. Carnitine O-Acetyltransferase (EC 2.3.1.7), encoded by CRAT or CPT2.
- eicosanoylcarnitine [mitochondria] + L-carnitine [cytosol] ⇌ eicosanoylcarnitine [cytosol] + L-carnitine [mitochondria]. HMR 2679, encoded by SLC22A9 or SLC22A1 or SLC25A20 or SLC25A29 or SLC22A4.
- CoA + eicosanoylcarnitine ⇌ eicosanoyl-CoA + L-carnitine in the mitochondria. HMR_2680 (EC 2.3.1.7), encoded by CRAT or CPT2.
- eicosenoylcarnitine(7) [mitochondria] + L-carnitine [cytosol] ⇌ eicosenoylcarnitine(7) [cytosol] + L-carnitine [mitochondria]. HMR 2682, encoded by SLC22A9 or SLC22A1 or SLC25A20 or SLC25A29 or SLC22A4.
- (13Z)-eicosenoyl-CoA + L-carnitine ⇌ CoA + eicosenoylcarnitine(7) in the mitochondria. Carnitine O-Acetyltransferase (EC 2.3.1.7), encoded by CRAT or CPT2.
- eicosenoylcarnitine(9) [mitochondria] + L-carnitine [cytosol] ⇌ eicosenoylcarnitine(9) [cytosol] + L-carnitine [mitochondria]. HMR 2685, encoded by SLC22A9 or SLC22A1 or SLC25A20 or SLC25A29 or SLC22A4.
- (11Z)-eicosenoyl-CoA + L-carnitine ⇌ CoA + eicosenoylcarnitine(9) in the mitochondria. Carnitine O-Acetyltransferase (EC 2.3.1.7), encoded by CRAT or CPT2.
- eicosenoylcarnitine(11) [mitochondria] + L-carnitine [cytosol] ⇌ eicosenoylcarnitine(11) [cytosol] + L-carnitine [mitochondria]. HMR 2688, encoded by SLC22A9 or SLC22A1 or SLC25A20 or SLC25A29 or SLC22A4.
- 9-eicosenoyl-CoA + L-carnitine ⇌ CoA + eicosenoylcarnitine(11) in the mitochondria. Carnitine O-Acetyltransferase (EC 2.3.1.7), encoded by CRAT or CPT2.
- (8Z,11Z)-eicosadienoylcarnitine [cytosol] + L-carnitine [mitochondria] ⇌ (8Z,11Z)-eicosadienoylcarnitine [mitochondria] + L-carnitine [cytosol]. HMR 2691, encoded by SLC22A9 or SLC22A1 or SLC25A20 or SLC25A29 or SLC22A4.
- (8Z,11Z)-eicosadienoyl-CoA + L-carnitine ⇌ (8Z,11Z)-eicosadienoylcarnitine + CoA in the mitochondria. Carnitine O-Acetyltransferase (EC 2.3.1.7), encoded by CRAT or CPT2.
- (5Z,8Z,11Z)-eicosatrienoylcarnitine [cytosol] + L-carnitine [mitochondria] ⇌ (5Z,8Z,11Z)-eicosatrienoylcarnitine [mitochondria] + L-carnitine [cytosol]. HMR 2695, encoded by SLC22A9 or SLC22A1 or SLC25A20 or SLC25A29 or SLC22A4.
- (5Z,8Z,11Z)-eicosatrienoyl-CoA + L-carnitine ⇌ (5Z,8Z,11Z)-eicosatrienoylcarnitine + CoA in the mitochondria. Carnitine O-Acetyltransferase (EC 2.3.1.7), encoded by CRAT or CPT2.
- heneicosanoylcarnitine [mitochondria] + L-carnitine [cytosol] ⇌ heneicosanoylcarnitine [cytosol] + L-carnitine [mitochondria]. HMR 2700, encoded by SLC22A9 or SLC22A1 or SLC25A20 or SLC25A29 or SLC22A4.
- CoA + heneicosanoylcarnitine ⇌ heneicosanoyl-CoA + L-carnitine in the mitochondria. Carnitine O-Acetyltransferase (EC 2.3.1.7), encoded by CRAT or CPT2.
- docosanoylcarnitine [mitochondria] + L-carnitine [cytosol] ⇌ docosanoylcarnitine [cytosol] + L-carnitine [mitochondria]. HMR 2703, encoded by SLC22A9 or SLC22A1 or SLC25A20 or SLC25A29 or SLC22A4.
- CoA + docosanoylcarnitine ⇌ docosanoyl-CoA + L-carnitine in the mitochondria. Carnitine O-Acetyltransferase (EC 2.3.1.7), encoded by CRAT or CPT2.
- docosenoylcarnitine [mitochondria] + L-carnitine [cytosol] ⇌ docosenoylcarnitine [cytosol] + L-carnitine [mitochondria]. HMR 2706, encoded by SLC22A9 or SLC22A1 or SLC25A20 or SLC25A29 or SLC22A4.
- (13Z)-docosenoyl-CoA + L-carnitine ⇌ CoA + docosenoylcarnitine in the mitochondria. Carnitine O-Acetyltransferase (EC 2.3.1.7), encoded by CRAT or CPT2.
- docosenoylcarnitine(11) [mitochondria] + L-carnitine [cytosol] ⇌ docosenoylcarnitine(11) [cytosol] + L-carnitine [mitochondria]. HMR 2709, encoded by SLC22A9 or SLC22A1 or SLC25A20 or SLC25A29 or SLC22A4.
- (11Z)-docosenoyl-CoA + L-carnitine ⇌ CoA + docosenoylcarnitine(11) in the mitochondria. Carnitine O-Acetyltransferase (EC 2.3.1.7), encoded by CRAT or CPT2.
- L-carnitine [cytosol] + octadecatrienoylcarnitine [mitochondria] ⇌ L-carnitine [mitochondria] + octadecatrienoylcarnitine [cytosol]. HMR 2712, encoded by SLC22A9 or SLC22A1 or SLC25A20 or SLC25A29 or SLC22A4.
- CoA + octadecatrienoylcarnitine ⇌ L-carnitine + linolenoyl-CoA in the mitochondria. Carnitine O-Acetyltransferase (EC 2.3.1.7), encoded by CRAT or CPT2.
- (6Z,9Z,12Z,15Z)-octadecatetraenoylcarnitine [cytosol] + L-carnitine [mitochondria] ⇌ (6Z,9Z,12Z,15Z)-octadecatetraenoylcarnitine [mitochondria] + L-carnitine [cytosol]. HMR 2715, encoded by SLC22A9 or SLC22A1 or SLC25A20 or SLC25A29 or SLC22A4.
- (6Z,9Z,12Z,15Z)-octadecatetraenoyl-CoA + L-carnitine ⇌ (6Z,9Z,12Z,15Z)-octadecatetraenoylcarnitine + CoA in the mitochondria. HMR_2716 (EC 2.3.1.7), encoded by CRAT or CPT2.
- (8Z,11Z,14Z,17Z)-eicosatetraenoylcarnitine [cytosol] + L-carnitine [mitochondria] ⇌ (8Z,11Z,14Z,17Z)-eicosatetraenoylcarnitine [mitochondria] + L-carnitine [cytosol]. HMR 2718, encoded by SLC22A9 or SLC22A1 or SLC25A20 or SLC25A29 or SLC22A4.
- (8Z,11Z,14Z,17Z)-eicosatetraenoyl-CoA + L-carnitine ⇌ (8Z,11Z,14Z,17Z)-eicosatetraenoylcarnitine + CoA in the mitochondria. HMR_2719 (EC 2.3.1.7), encoded by CRAT or CPT2.
- (5Z,8Z,11Z,14Z,17Z)-eicosapentaenoylcarnitine [cytosol] + L-carnitine [mitochondria] ⇌ (5Z,8Z,11Z,14Z,17Z)-eicosapentaenoylcarnitine [mitochondria] + L-carnitine [cytosol]. HMR 2722, encoded by SLC22A9 or SLC22A1 or SLC25A20 or SLC25A29 or SLC22A4.
- (5Z,8Z,11Z,14Z,17Z)-eicosapentaenoyl-CoA + L-carnitine ⇌ (5Z,8Z,11Z,14Z,17Z)-eicosapentaenoylcarnitine + CoA in the mitochondria. HMR_2724 (EC 2.3.1.7), encoded by CRAT or CPT2.
- (7Z,10Z,13Z,16Z,19Z)-docosapentaenoylcarnitine [cytosol] + L-carnitine [mitochondria] ⇌ (7Z,10Z,13Z,16Z,19Z)-docosapentaenoylcarnitine [mitochondria] + L-carnitine [cytosol]. HMR 2727, encoded by SLC22A9 or SLC22A1 or SLC25A20 or SLC25A29 or SLC22A4.
- (7Z,10Z,13Z,16Z,19Z)-docosapentaenoyl-CoA + L-carnitine ⇌ (7Z,10Z,13Z,16Z,19Z)-docosapentaenoylcarnitine + CoA in the mitochondria. HMR_2729 (EC 2.3.1.7), encoded by CRAT or CPT2.
- docosahexaenoylcarnitine [mitochondria] + L-carnitine [cytosol] ⇌ docosahexaenoylcarnitine [cytosol] + L-carnitine [mitochondria]. HMR 2731, encoded by SLC22A9 or SLC22A1 or SLC25A20 or SLC25A29 or SLC22A4.
- (4Z,7Z,10Z,13Z,16Z,19Z)-docosahexaenoyl-CoA + L-carnitine ⇌ CoA + docosahexaenoylcarnitine in the mitochondria. HMR_2732 (EC 2.3.1.7), encoded by CRAT or CPT2.
- (11Z,14Z,17Z)-eicosatrienoylcarnitine [cytosol] + L-carnitine [mitochondria] ⇌ (11Z,14Z,17Z)-eicosatrienoylcarnitine [mitochondria] + L-carnitine [cytosol]. HMR 2734, encoded by SLC22A9 or SLC22A1 or SLC25A20 or SLC25A29 or SLC22A4.
- (11Z,14Z,17Z)-eicosatrienoyl-CoA + L-carnitine ⇌ (11Z,14Z,17Z)-eicosatrienoylcarnitine + CoA in the mitochondria. Carnitine O-Acetyltransferase (EC 2.3.1.7), encoded by CRAT or CPT2.
- 13,16,19-docosatrienoylcarnitine [cytosol] + L-carnitine [mitochondria] ⇌ 13,16,19-docosatrienoylcarnitine [mitochondria] + L-carnitine [cytosol]. HMR 2737, encoded by SLC22A9 or SLC22A1 or SLC25A20 or SLC25A29 or SLC22A4.
- 13,16,19-docosatrienoyl-CoA + L-carnitine ⇌ 13,16,19-docosatrienoylcarnitine + CoA in the mitochondria. Carnitine O-Acetyltransferase (EC 2.3.1.7), encoded by CRAT or CPT2.
- 10,13,16,19-docosatetraenoylcarnitine [cytosol] + L-carnitine [mitochondria] ⇌ 10,13,16,19-docosatetraenoylcarnitine [mitochondria] + L-carnitine [cytosol]. HMR 2740, encoded by SLC22A9 or SLC22A1 or SLC25A20 or SLC25A29 or SLC22A4.
- 10,13,16,19-docosatetraenoyl-CoA + L-carnitine ⇌ 10,13,16,19-docosatetraenoylcarnitine + CoA in the mitochondria. Carnitine O-Acetyltransferase (EC 2.3.1.7), encoded by CRAT or CPT2.
- L-carnitine [cytosol] + linoleic-carnitine [mitochondria] ⇌ L-carnitine [mitochondria] + linoleic-carnitine [cytosol]. HMR_2744, encoded by SLC22A9 or SLC22A1 or SLC25A20 or SLC25A29 or SLC22A4.
- gamma-linolenoylcarnitine [mitochondria] + L-carnitine [cytosol] ⇌ gamma-linolenoylcarnitine [cytosol] + L-carnitine [mitochondria]. HMR_2748, encoded by SLC22A9 or SLC22A1 or SLC25A20 or SLC25A29 or SLC22A4.
- CoA + gamma-linolenoylcarnitine ⇌ gamma-linolenoyl-CoA + L-carnitine in the mitochondria. HMR_2750 (EC 2.3.1.7), encoded by CRAT or CPT2.
- eicosatrienoylcarnitine [mitochondria] + L-carnitine [cytosol] ⇌ eicosatrienoylcarnitine [cytosol] + L-carnitine [mitochondria]. HMR 2753, encoded by SLC22A9 or SLC22A1 or SLC25A20 or SLC25A29 or SLC22A4.
- CoA + eicosatrienoylcarnitine ⇌ dihomo-gamma-linolenoyl-CoA + L-carnitine in the mitochondria. HMR_2754 (EC 2.3.1.7), encoded by CRAT or CPT2.
- arachidonyl-carnitine [mitochondria] + L-carnitine [cytosol] ⇌ arachidonyl-carnitine [cytosol] + L-carnitine [mitochondria]. HMR 2757, encoded by SLC22A9 or SLC22A1 or SLC25A20 or SLC25A29 or SLC22A4.
- arachidonyl-carnitine + CoA ⇌ arachidonyl-CoA + L-carnitine in the mitochondria. HMR_2758 (EC 2.3.1.7), encoded by CRAT or CPT2.
- L-carnitine [cytosol] + ocosatetraenoylcarnitine [mitochondria] ⇌ L-carnitine [mitochondria] + ocosatetraenoylcarnitine [cytosol]. HMR 2760, encoded by SLC22A9 or SLC22A1 or SLC25A20 or SLC25A29 or SLC22A4.
- (7Z,10Z,13Z,16Z)-docosatetraenoyl-CoA + L-carnitine ⇌ CoA + ocosatetraenoylcarnitine in the mitochondria. HMR_2761 (EC 2.3.1.7), encoded by CRAT or CPT2.
- (4Z,7Z,10Z,13Z,16Z)-docosapentaenoylcarnitine [cytosol] + L-carnitine [mitochondria] ⇌ (4Z,7Z,10Z,13Z,16Z)-docosapentaenoylcarnitine [mitochondria] + L-carnitine [cytosol]. HMR 2764, encoded by SLC22A9 or SLC22A1 or SLC25A20 or SLC25A29 or SLC22A4.
- (4Z,7Z,10Z,13Z,16Z)-docosapentaenoyl-CoA + L-carnitine ⇌ (4Z,7Z,10Z,13Z,16Z)-docosapentaenoylcarnitine + CoA in the mitochondria. HMR_2766 (EC 2.3.1.7), encoded by CRAT or CPT2.
- eicosadienoylcarnitine [mitochondria] + L-carnitine [cytosol] ⇌ eicosadienoylcarnitine [cytosol] + L-carnitine [mitochondria]. HMR 2769, encoded by SLC22A9 or SLC22A1 or SLC25A20 or SLC25A29 or SLC22A4.
- (11Z,14Z)-eicosadienoyl-CoA + L-carnitine ⇌ CoA + eicosadienoylcarnitine in the mitochondria. Carnitine O-Acetyltransferase (EC 2.3.1.7), encoded by CRAT or CPT2.
- (13Z,16Z)-docosadienoylcarnitine [cytosol] + L-carnitine [mitochondria] ⇌ (13Z,16Z)-docosadienoylcarnitine [mitochondria] + L-carnitine [cytosol]. HMR 2772, encoded by SLC22A9 or SLC22A1 or SLC25A20 or SLC25A29 or SLC22A4.
- (13Z,16Z)-docosadienoyl-CoA + L-carnitine ⇌ (13Z,16Z)-docosadienoylcarnitine + CoA + H+ in the mitochondria. Carnitine O-Acetyltransferase (EC 2.3.1.7), encoded by CRAT or CPT2.
- 10,13,16-docosatrienoylcarnitine [cytosol] + L-carnitine [mitochondria] ⇌ 10,13,16-docosatrienoylcarnitine [mitochondria] + L-carnitine [cytosol]. HMR 2775, encoded by SLC22A9 or SLC22A1 or SLC25A20 or SLC25A29 or SLC22A4.
- 10,13,16-docosatrienoyl-CoA + L-carnitine ⇌ 10,13,16-docosatrienoylcarnitine + CoA in the mitochondria. Carnitine O-Acetyltransferase (EC 2.3.1.7), encoded by CRAT or CPT2.
- 4(R),8-dimethyl-nonanoyl-CoA + L-carnitine ⇌ 4,8-dimethylnonanoylcarnitine + CoA in the mitochondria. HMR_3519, no gene assigned.
- CoA + linoleic-carnitine → L-carnitine + linoleoyl-CoA in the mitochondria. HMR_2745 (EC 2.3.1.7), encoded by CRAT or CPT2.

Genes: SLC25A20, CRAT, CPT2, CROT, SLC25A29, SLC22A9, SLC22A1, SLC22A4